One subsystem of AGORA2 Klebsiella pneumoniae subsp pneumoniae WGLW1, a genome-scale metabolic model of Klebsiella pneumoniae subsp pneumoniae WGLW1, version 2.01: 3 reactions and 4 genes.
Reactions are grouped by the subsystem they have in other AGORA2 strains.

1. 2-Isopentenyl-diphosphate:ATP delta2-isopentenyltransferase
   ATP + Dimethylallyl diphosphate + proton <=> Isopentenyladenosine-5-triphosphate + Diphosphate  (cytoplasm)
   Genes: WP_002918371.1 or HMPREF1305_RS22830

2. O-Acetyl-L-serine acetate-lyase (adding N6-substituted adenine)
   O-Acetyl-L-serine + trans-Zeatin <=> Acetate + proton + Lupinate  (cytoplasm)
   Genes: WP_004175613.1 or WP_002895086.1

3. 2-Isopentenyl-diphosphate:ADP delta2-isopentenyltransferase
   ADP + Dimethylallyl diphosphate + proton <=> Isopnetenyladenosine-5-diphosphate + Diphosphate  (cytoplasm)
   Genes: HMPREF1305_RS22830 or WP_002918371.1

Subsystem: Zeatin biosynthesis